One subsystem of Model Exported from COBRA Toolbox (hongzhonglu/yeast_GEM_multi_omics_analysis), a genome-scale metabolic model of Saccharomyces cerevisiae S288C: 16 reactions and 10 genes.

1. acetyl-CoA ACP transacylase
   acetyl-CoA + ACP1 ⇌ acetyl-ACP + CoA  (cytoplasm)
   Genes: ACP1

2. acetyl-Coa carboxylase
   acetyl-CoA + ATP + bicarbonate → ADP + H+ + malonyl-CoA + phosphate  (cytoplasm)
   Genes: HFA1

3. acetyl-CoA carboxylase, reaction
   acetyl-CoA + ATP + bicarbonate → ADP + H+ + malonyl-CoA + phosphate  (cytoplasm)
   Genes: BPL1 and ACC1

4. fatty-acyl-CoA synthase (n-C16:0CoA)
   acetyl-CoA + 21 H+ + 7 malonyl-CoA + 14 NADPH → 7 CO2 + 7 CoA + 7 H2O + 14 NADP(+) + palmitoyl-CoA  (cytoplasm)
   Genes: FAS1 and FAS2

5. fatty-acyl-CoA synthase (n-C18:0CoA)
   acetyl-CoA + 24 H+ + 8 malonyl-CoA + 16 NADPH → 8 CO2 + 8 CoA + 8 H2O + 16 NADP(+) + stearoyl-CoA  (cytoplasm)
   Genes: FAS1 and FAS2

6. fatty-acid--CoA ligase (tetradecanoate), ER membrane
   CoA + ATP + myristate ⇌ myristoyl-CoA + AMP + diphosphate  (cytoplasm)
   Genes: FAA4 or FAA1

7. fatty-acid--CoA ligase (hexadecanoate), ER membrane
   CoA + ATP + palmitate ⇌ palmitoyl-CoA + AMP + diphosphate  (cytoplasm)
   Genes: FAA4 or FAA1

8. fatty-acid--CoA ligase (hexadecenoate), ER membrane
   CoA + ATP + palmitoleate ⇌ palmitoleoyl-CoA(4-) + AMP + diphosphate  (cytoplasm)
   Genes: FAA4 or FAA1

9. fatty-acid--CoA ligase (octadecanoate), ER membrane
   CoA + ATP + stearate ⇌ stearoyl-CoA + AMP + diphosphate  (cytoplasm)
   Genes: FAA4 or FAA1

10. fatty-acid--CoA ligase (octadecenoate), ER membrane
   CoA + ATP + oleate ⇌ oleoyl-CoA + AMP + diphosphate  (cytoplasm)
   Genes: FAA4 or FAA1

11. fatty-acid--CoA ligase (tetradecanoate), lipid particle
   CoA + ATP + myristate ⇌ diphosphate + AMP + myristoyl-CoA  (cytoplasm)
   Genes: FAA4 or FAA1

12. fatty-acid--CoA ligase (hexadecanoate), lipid particle
   CoA + ATP + palmitate ⇌ diphosphate + AMP + palmitoyl-CoA  (cytoplasm)
   Genes: FAA4 or FAA1

13. fatty-acid--CoA ligase (hexadecenoate), lipid particle
   CoA + ATP + palmitoleate ⇌ diphosphate + AMP + palmitoleoyl-CoA(4-)  (cytoplasm)
   Genes: FAA4 or FAA1

14. fatty-acid--CoA ligase (octadecanoate), lipid particle
   CoA + ATP + stearate ⇌ diphosphate + AMP + stearoyl-CoA  (cytoplasm)
   Genes: FAA4 or FAA1

15. fatty-acid--CoA ligase (octadecenoate), lipid particle
   CoA + ATP + oleate ⇌ diphosphate + AMP + oleoyl-CoA  (cytoplasm)
   Genes: FAA4 or FAA1

16. long-chain-fatty-acid---CoA ligase
   ATP + CoA + (9Z,12Z)-octadecadienoate → AMP + diphosphate + trans-2,cis-9-octadecadienoyl-CoA  (cytoplasm)
   Genes: FAA1 or FAA2 or FAA4 or FAA3
   Note: metabolites observed in metabolomics data (PR #156)

Subsystem: Fatty acid biosynthesis